Cecum.out.p_ctg.gfa.seq.fa.len.linear.fa.bin.510 (ParkinsonLab/ChickenGIT_modeling): Exchange and demand reactions
Organism: an organism or community that the file does not name
109 reactions.

Boundary reactions, extracellular space, both ways: H2O; Phosphate; Mn2+; Zn2+; Co2+; Ni2+; fe3; H+; Ca2+; Fe2+; D-Fructose; Na+; K+; Mg; NH3; H2S; Cl-; Sulfate; Cu2+; L-Tryptophan; L-Histidine; L-Serine; L-Arginine; L-Glutamine; Chorismate; L-Cysteine; L-Isoleucine; L-Leucine; L-Methionine; L-Phenylalanine; L-Proline; L-Threonine; L-Tyrosine; L-Valine; PAN; Thiamin; Riboflavin.
Boundary reactions, extracellular space, leaves the system: Taurocholate; Taurine; Cholate; Glycochenodeoxycholate; Glycine; Chenodiol; Taurochenodeoxycholate; Glycocholate; Heme; Uracil; Guanosine; Inosine; Adenosine; Cd2+; GLUM; D-Mannitol; Puromycin; Xanthosine; Deoxyguanosine; Decanoate; ddca; Myristic acid; tetradecenoate; Palmitate; hexadecenoate; ocdca; octadecenoate; Hexanoate; octanoate; Cellulose-e0; D-Glucose; CO2; O2; 5-Methylthio-D-ribose; Acetate; Propionate; Urea; (R)-1,2-Propanediol; 1,2-Propanediol; Acetaldehyde; HCN; DMSO; Methyl sulfide; Ethanol; Formaldehyde; D-Glyceraldehyde; H2O2; H2; indol; Molybdate; Nitrous oxide; NO; Propanal; (CH3)3NO; MTTL; Methane; CO; Methanol; N2; hn; n-Butanol; Acetone; 1,3-Propanediol; Succinate; Glycolaldehyde; Pyruvate; L-Alanine; L-Aspartate; CoA; S-Adenosyl-L-methionine.
Boundary reactions, cytosol, leaves the system: p-Cresol; Biomass.